One subsystem of 469618.10 (emmamglass/ProbioticsAndWomensHealth), a genome-scale metabolic model of Fusobacterium varium ATCC 27725: 3 reactions and 1 gene.
The model file names no subsystems; reactions are grouped by the subsystem or pathway that their identifiers have in BiGG, VMH, KEGG or MetaCyc, so a group may be only a fragment of its pathway.
Identifiers like fva:FV113G1_19790 are KEGG genes, often of other species, which seem to stand in for this genome's matching genes.

- NADPH + H+ + Geranylgeranyl diphosphate <-> Dihydrogeranylgeranyl diphosphate + NADP in the cytosol. RXN-7658 (EC 1.3.1.-), encoded by fva:FV113G1_19790.
- NADPH + H+ + Dihydrogeranylgeranyl diphosphate <-> NADP + Tetrahydrogeranylgeranyl diphosphate in the cytosol. RXN-7659 (EC 1.3.1.-), encoded by fva:FV113G1_19790.
- Tetrahydrogeranylgeranyl diphosphate + NADPH + H+ <-> Phytyl diphosphate + NADP in the cytosol. RXN-7660 (EC 1.3.1.-), encoded by fva:FV113G1_19790.

Subsystem: phytyl diphosphate biosynthesis